# Cardiolipin Biosynthesis CL(18:2(9Z,12Z)/20:5(5Z,8Z,11Z,14Z,17Z)/18:0/22:5(7Z,10Z,13Z,16Z,19Z)) (SMP0218353)

Organism: Homo sapiens
Category: Metabolite Pathway / Metabolic

## Description
Cardiolipin (CL) is an important component of the inner mitochondrial membrane where it constitutes about 20% of the total lipid composition. It is essential for the optimal function of numerous enzymes that are involved in mitochondrial energy metabolism (Wikipedia). Cardiolipin biosynthesis occurs mainly in the mitochondria, but there also exists an alternative synthesis route for CDP-diacylglycerol that takes place in the endoplasmic reticulum. This second route may supplement this pathway. All membrane-localized enzymes are coloured dark green in the image. First, dihydroxyacetone phosphate (or glycerone phosphate) from glycolysis is used by the cytosolic enzyme glycerol-3-phosphate dehydrogenase [NAD(+)] to synthesize sn-glycerol 3-phosphate. Second, the mitochondrial outer membrane enzyme glycerol-3-phosphate acyltransferase esterifies an acyl-group to the sn-1 position of sn-glycerol 3-phosphate to form 1-acyl-sn-glycerol 3-phosphate (lysophosphatidic acid or LPA). Third, the enzyme 1-acyl-sn-glycerol-3-phosphate acyltransferase converts LPA into phosphatidic acid (PA or 1,2-diacyl-sn-glycerol 3-phosphate) by esterifying an acyl-group to the sn-2 position of the glycerol backbone. PA is then transferred to the inner mitochondrial membrane to continue cardiolipin synthesis. Fourth, magnesium-dependent phosphatidate cytidylyltransferase catalyzes the conversion of PA into CDP-diacylglycerol. Fifth, CDP-diacylglycerol--glycerol-3-phosphate 3-phosphatidyltransferase synthesizes phosphatidylglycerophosphate (PGP). Sixth, phosphatidylglycerophosphatase and protein-tyrosine phosphatase dephosphorylates PGP to form phosphatidylglycerol (PG). Last, cardiolipin synthase catalyzes the synthesis of cardiolipin by transferring a phosphatidyl group from a second CDP-diacylglycerol to PG. It requires a divalent metal cation cofactor.

## References
PMID 16678169, PMID 21173190, PMID 22409430, PMID 18238778, PMID 16460752, PMID 24549054, PMID 7772607, PMID 14702039, PMID 17974005